Porphyrin and chlorophyll metabolism in Geitlerinema sp. PCC 7407
Subsystem of Path2Models BMID000000142112, a genome-scale metabolic model of Geitlerinema sp. PCC 7407. It holds 56 reactions and 48 genes.
The model assigns no subsystems; reactions are grouped by the KEGG pathway of their KEGG reaction, so a group may be only a fragment of its pathway. Arrows are two-way because the pipeline did not curate directions.

1. Bilirubin:NAD+ oxidoreductase (MNXR5441_i), EC 1.3.1.24
   H(+) + NADH(2-) + biliverdin(2-) ⇌ bilirubin(2-) + NAD(+)  (intracellular)
   Genes: GEI7407_2687

2. Bilirubin:NADP+ oxidoreductase (MNXR956_i), EC 1.3.1.24
   H(+) + biliverdin(2-) + NADPH ⇌ NADP(+) + bilirubin(2-)  (intracellular)
   Genes: GEI7407_2687

3. L-glutamate-semialdehyde: NADP+ oxidoreductase(L-glutamyl-tRNA(Glu)-forming) (MNXR48203_i), EC 1.2.1.70
   H(+) + NADPH + L-glutamyl-tRNA(Glu) ⇌ (S)-4-amino-5-oxopentanoic acid zwitterion + NADP(+) + tRNA(Glu)  (intracellular)
   Genes: GEI7407_1318

4. (S)-4-Amino-5-oxopentanoate 4,5-aminomutase (MNXR2422_i), EC 5.4.3.8
   5-aminolevulinate ⇌ (S)-4-amino-5-oxopentanoic acid zwitterion  (intracellular)
   Genes: GEI7407_1626

5. R05812 (MNXR55165_i), EC 1.3.1.54
   H(+) + cobalt-precorrin-6A + NADPH ⇌ NADP(+) + cobalt-dihydro-precorrin 6  (intracellular)
   Genes: GEI7407_0590

6. precorrin-6Y:NADP+ oxidoreductase (MNXR32809_i), EC 1.3.1.54
   H(+) + H(+) + precorrin-6A + NADPH ⇌ NADP(+) + precorrin-6B  (intracellular)
   Genes: GEI7407_0590

7. R09058 (MNXR61022_i)
   3 H(+) + H(+) + Geranylgeranyl diphosphate + 3 NADPH + Bacteriochlorophyllide a ⇌ diphosphate(3-) + bacteriochlorophyll a + 3 NADP(+)  (intracellular)
   Genes: GEI7407_0374 or GEI7407_0045

8. R09057 (MNXR61021_i)
   3 H(+) + Bacteriochlorophyllide b + Geranylgeranyl diphosphate + 3 NADPH ⇌ diphosphate(3-) + 3 NADP(+) + Bacterio-chlorophyll b  (intracellular)
   Genes: GEI7407_0374 or GEI7407_0045

9. Chlorophyllide-a:NADP+ 7,8-oxidoreductase (MNXR38018_i), EC 1.3.1.33
   H(+) + NADPH + monovinyl protochlorophyllide a ⇌ NADP(+) + chlorophyllide a  (intracellular)
   Genes: GEI7407_0687 or GEI7407_0690 or GEI7407_3804

10. chlorophyllide-a:phytyl-diphosphate phytyltransferase (MNXR56266_i), EC 2.5.1.62, 3.1.1.14
   H(+) + diphosphate(3-) + chlorophyll a ⇌ H(+) + chlorophyllide a + Phytyl diphosphate  (intracellular)
   Genes: GEI7407_0374

11. ATP-dependent ferredoxin:protochlorophyllide-a 7,8-oxidoreductase (MNXR60060_i), EC 1.3.7.7
   reduced ferredoxin + 2 ATP + chlorophyllide a ⇌ oxidized ferredoxin + 2 ADP + 2 phosphate + monovinyl protochlorophyllide a  (intracellular)
   Genes: GEI7407_0687 or GEI7407_0690 or GEI7407_3804

12. (3Z)-phycocyanobilin:ferredoxin oxidoreductase (MNXR59920_i), EC 1.3.7.5
   reduced ferredoxin + biliverdin(2-) ⇌ oxidized ferredoxin + (3Z)-Phycocyanobilin  (intracellular)
   Genes: GEI7407_0624

13. chlorophyll chlorophyllidohydrolase (MNXR37702_i), EC 3.1.1.14
   H2O + chlorophyll a ⇌ H(+) + phytol + chlorophyllide a  (intracellular)
   Genes: GEI7407_0374

14. chlorophyll chlorophyllidohydrolase (MNXR61028_i), EC 3.1.1.14
   H(+) + phytol + chlorophyllide b ⇌ chlorophyll b + H2O  (intracellular)
   Genes: GEI7407_0374

15. chlorophyllide-b:phytyl-diphosphate phytyltransferase (MNXR61027_i), EC 2.5.1.-, 2.5.1.62
   H(+) + chlorophyll b + diphosphate(3-) ⇌ H(+) + Phytyl diphosphate + chlorophyllide b  (intracellular)
   Genes: GEI7407_0374

16. protoheme IX farnesyltransferase (MNXR55622_i), EC 2.5.1.-
   H2O + heme b + Farnesyl diphosphate ⇌ diphosphate(3-) + ferroheme o  (intracellular)
   Genes: GEI7407_0255

17. R07412 (MNXR2936_i)
   ferroheme o ⇌ heme a  (intracellular)
   Genes: GEI7407_0254

18. L-glutamate:tRNA(Glu) ligase (AMP-forming) (MNXR48752_i), EC 6.1.1.17, 6.1.1.24
   ATP + L-glutamate + tRNA(Glu) ⇌ diphosphate(3-) + AMP + L-glutamyl-tRNA(Glu)  (intracellular)
   Genes: GEI7407_0842

19. R05222 (MNXR356_i), EC 2.7.7.62
   H(+) + GTP + adenosylcobinamide phosphate(1-) ⇌ diphosphate(3-) + adenosylcobinamide-GDP  (intracellular)
   Genes: GEI7407_1097

20. R05223 (MNXR496_i), EC 2.7.8.26
   H(+) + GMP(3-) + adenosylcobalamin ⇌ adenosylcobinamide-GDP + alpha-ribazole  (intracellular)
   Genes: GEI7407_2733

21. S-Adenosyl-L-methionine:1-precorrin-6Y C5,15-methyltransferase (C-12-decarboxylating) (MNXR32100_i), EC 2.1.1.132
   2 H(+) + CO(2) + precorrin-8X(7-) + 2 S-adenosyl-L-homocysteine ⇌ 2 S-adenosyl-L-methionine + precorrin-6B  (intracellular)
   Genes: GEI7407_1470

22. coproporphyrinogen-III:S-adenosyl-L-methionine oxidoreductase(decarboxylating) (MNXR1273_i), EC 1.3.99.22
   2 CO(2) + 2 5'-deoxyadenosine + protoporphyrinogen(2-) + 2 L-methionine zwitterion ⇌ 2 S-adenosyl-L-methionine + coproporphyrinogen III(4-)  (intracellular)
   Genes: GEI7407_0365 or GEI7407_1974 or GEI7407_0136

23. S-adenosyl-L-methionine:magnesium-protoporphyrin-IX O-methyltransferase (MNXR51131_i), EC 2.1.1.11
   S-adenosyl-L-homocysteine + magnesium-protoporphyrin IX 13-monomethyl ester ⇌ S-adenosyl-L-methionine + Mg-protoporphyrin  (intracellular)
   Genes: GEI7407_3815

24. S-adenosyl-L-methionine:uroporphyrin-III C-methyltransferase (MNXR32574_i), EC 2.1.1.107
   H(+) + 2 S-adenosyl-L-homocysteine + dihydrosirohydrochlorin ⇌ 2 S-adenosyl-L-methionine + uroporphyrinogen III(8-)  (intracellular)
   Genes: GEI7407_0064

25. S-adenosyl-L-methionine:cobalt-factor-II C20-methyltransferase (MNXR59918_i), EC 2.1.1.151
   H(+) + S-adenosyl-L-homocysteine + cobalt-factor III ⇌ S-adenosyl-L-methionine + cobalt-sirohydrochlorin  (intracellular)
   Genes: GEI7407_3036

26. R05809 (MNXR30917_i), EC 2.1.1.131
   S-adenosyl-L-homocysteine + cobalt-precorrin 4 ⇌ S-adenosyl-L-methionine + cobalt-precorrin 3  (intracellular)
   Genes: GEI7407_1199

27. cobalt-precorrin-4 methyltransferase (MNXR30918_i), EC 2.1.1.133
   H(+) + S-adenosyl-L-homocysteine + cobalt-precorrin 5 ⇌ S-adenosyl-L-methionine + cobalt-precorrin 4  (intracellular)
   Genes: GEI7407_0034

28. S-adenosyl-L-methionine:precorrin-7 C15-methyltransferase (C-12-decarboxylating) (MNXR60513_i), EC 2.1.1.196
   H(+) + S-adenosyl-L-homocysteine + cobalt-precorrin-8X ⇌ S-adenosyl-L-methionine + cobalt-precorrin-7  (intracellular)
   Genes: GEI7407_2462

29. S-adenosyl-L-methionine:precorrin-4 C20-methyltransferase (MNXR32098_i), EC 2.1.1.130
   H(+) + precorrin-3A(7-) + S-adenosyl-L-homocysteine ⇌ S-adenosyl-L-methionine + dihydrosirohydrochlorin  (intracellular)
   Genes: GEI7407_3036

30. S-adenosyl-L-methionine:precorrin-3B C17-methyltransferase (MNXR4114_i), EC 2.1.1.131
   2 H(+) + precorrin-4(8-) + S-adenosyl-L-homocysteine ⇌ precorrin-3B(7-) + S-adenosyl-L-methionine  (intracellular)
   Genes: GEI7407_1199

31. S-adenosyl-L-methionine:precorrin-4 C11 methyltransferase (MNXR4113_i), EC 2.1.1.133
   H(+) + precorrin-5(8-) + S-adenosyl-L-homocysteine ⇌ precorrin-4(8-) + S-adenosyl-L-methionine  (intracellular)
   Genes: GEI7407_0034

32. S-adenosyl-L-methionine:cobalt-precorrin-5B (C1)-methyltransferase (MNXR60511_i), EC 2.1.1.195
   2 H(+) + S-adenosyl-L-homocysteine + cobalt-precorrin-6A ⇌ S-adenosyl-L-methionine + Cobalt-precorrin 5B  (intracellular)
   Genes: GEI7407_1242

33. cobalt-precorrin 5A acylhydrolase (MNXR60510_i), EC 3.7.1.12
   H(+) + acetaldehyde + Cobalt-precorrin 5B ⇌ 2 H(+) + H2O + cobalt-precorrin 5  (intracellular)
   Genes: GEI7407_1199

34. sirohydrochlorin cobalt-lyase (MNXR59917_i), EC 4.99.1.3
   H(+) + cobalt-sirohydrochlorin ⇌ Co(2+) + sirohydrochlorin  (intracellular)
   Genes: GEI7407_1650

35. hydrogenobyrinic-acid-a,c-diamide:cobalt cobalt-ligase (ADP-forming) (MNXR55153_i), EC 6.6.1.2
   H2O + ATP + Co(2+) + hydrogenobyrinate a,c-diamide ⇌ 3 H(+) + ADP + phosphate + cob(II)yrinic acid a,c diamide(4-)  (intracellular)
   Genes: GEI7407_2394

36. cobyrinate:L-glutamine amido-ligase (ADP-forming) (MNXR36227_i), EC 6.3.5.11
   2 H(+) + 2 ADP + 2 L-glutamate + 2 phosphate + cob(II)yrinic acid a,c diamide(4-) ⇌ cob(II)yrinate(6-) + 2 H2O + 2 ATP + 2 L-glutamine zwitterion  (intracellular)
   Genes: GEI7407_0732

37. R05814 (MNXR55166_i), EC 5.4.1.2
   cob(II)yrinate(6-) ⇌ cobalt-precorrin-8X  (intracellular)
   Genes: GEI7407_1469 or GEI7407_1558 or GEI7407_2575

38. R05224 (MNXR36169_i), EC 6.3.5.9
   2 H2O + 2 ATP + 2 L-glutamine zwitterion + hydrogenobyrinate ⇌ 2 H(+) + 2 ADP + 2 L-glutamate + 2 phosphate + hydrogenobyrinate a,c-diamide  (intracellular)
   Genes: GEI7407_0732

39. R05225 (MNXR36170_i), EC 6.3.5.10
   4 H(+) + 4 ADP + adenosylcobyrate + 4 L-glutamate + 4 phosphate ⇌ adenosylcob(III)yrinate a,c-diamide + 4 H2O + 4 ATP + 4 L-glutamine zwitterion  (intracellular)
   Genes: GEI7407_1348

40. ATP:cob(I)yrinic acid-a,c-diamide Cobeta-adenosyltransferase (MNXR55175_i), EC 2.5.1.17
   H(+) + ATP + Cob(I)yrinate a,c diamide ⇌ adenosylcob(III)yrinate a,c-diamide + triphosphate(4-)  (intracellular)
   Genes: GEI7407_0979 or GEI7407_3133 or GEI7407_3802

41. ATP:cobinamide Cobeta-adenosyltransferase (MNXR1053_i), EC 2.5.1.17
   H(+) + cob(I)inamide + ATP ⇌ triphosphate(4-) + adenosylcobinamide  (intracellular)
   Genes: GEI7407_0979 or GEI7407_3133 or GEI7407_3802

42. R05221 (MNXR495_i), EC 2.7.1.156
   H(+) + ADP + adenosylcobinamide phosphate(1-) ⇌ ATP + adenosylcobinamide  (intracellular)
   Genes: GEI7407_1097

43. R06558 (MNXR60183_i), EC 2.7.1.156
   H(+) + GTP + adenosylcobinamide ⇌ H(+) + GDP(2-) + adenosylcobinamide phosphate(1-)  (intracellular)
   Genes: GEI7407_1097

44. adenosylcobyric acid:(R)-1-aminopropan-2-yl phosphate ligase (MNXR469_i), EC 6.3.1.10
   H(+) + ADP + adenosylcobinamide phosphate(1-) + phosphate ⇌ (R)-1-ammoniopropan-2-yl phosphate(1-) + ATP + adenosylcobyrate  (intracellular)
   Genes: GEI7407_0111

45. adenosylcobyric acid:(R)-1-aminopropan-2-ol ligase (ADP-forming) (MNXR468_i), EC 6.3.1.10
   H(+) + adenosylcobinamide + ADP + phosphate ⇌ (2R)-2-hydroxypropylammonium + ATP + adenosylcobyrate  (intracellular)
   Genes: GEI7407_0111

46. adenosylcobinamide amidohydrolase (MNXR494_i), EC 3.5.1.90
   H2O + adenosylcobinamide ⇌ (2R)-2-hydroxypropylammonium + adenosylcobyrate  (intracellular)
   Genes: GEI7407_0111

47. Uroporphyrinogen-III carboxy-lyase (MNXR5288_i), EC 4.1.1.37
   4 H(+) + uroporphyrinogen III(8-) ⇌ 4 CO(2) + coproporphyrinogen III(4-)  (intracellular)
   Genes: GEI7407_2262

48. Coproporphyrinogen:oxygen oxidoreductase(decarboxylating) (MNXR1272_i), EC 1.3.3.3
   2 H(+) + dioxygen + coproporphyrinogen III(4-) ⇌ 2 CO(2) + 2 H2O + protoporphyrinogen(2-)  (intracellular)
   Genes: GEI7407_0136 or GEI7407_0365 or GEI7407_1974

49. Uroporphyrinogen I carboxy-lyase (MNXR5289_i), EC 4.1.1.37
   4 H(+) + uroporphyrinogen I ⇌ 4 CO(2) + coproporphyrinogen I  (intracellular)
   Genes: GEI7407_2262

50. Hydroxymethylbilane hydro-lyase(cyclizing) (MNXR5287_i), EC 4.2.1.75
   H2O + uroporphyrinogen III(8-) ⇌ preuroporphyrinogen(8-)  (intracellular)
   Genes: GEI7407_0064

51. porphobilinogen:(4-[2-carboxyethyl]-3-[carboxymethyl]pyrrol-2-yl)methyltransferase (hydrolysing) (MNXR2980_i), EC 2.5.1.61, 4.2.1.24, 4.3.1.8
   H2O + 4 porphobilinogen(1-) ⇌ 4 NH4(+) + preuroporphyrinogen(8-)  (intracellular)
   Genes: GEI7407_3570

52. Magnesium-protoporphyrin IX chelatase (MNXR55730_i), EC 6.6.1.1
   H2O + ATP + Mg(2+) + Protoporphyrin ⇌ 3 H(+) + ADP + phosphate + Mg-protoporphyrin  (intracellular)
   Genes: GEI7407_1129 or GEI7407_1654 or GEI7407_2389 or GEI7407_2916

53. protoheme ferro-lyase (protoporphyrin-forming) (MNXR55401_i), EC 4.99.1.1
   2 H(+) + heme b ⇌ Fe(2+) + Protoporphyrin  (intracellular)
   Genes: GEI7407_3230 or GEI7407_3681

54. 5-aminolevulinate hydro-lyase (adding 5-aminolevulinate and cyclizing; porphobilinogen-forming) (MNXR4380_i), EC 4.2.1.24
   H(+) + 2 H2O + porphobilinogen(1-) ⇌ 2 5-aminolevulinate  (intracellular)
   Genes: GEI7407_0306

55. Precorrin 8X 11,12-methylmutase (MNXR32101_i), EC 5.4.1.2
   H(+) + precorrin-8X(7-) ⇌ hydrogenobyrinate  (intracellular)
   Genes: GEI7407_1469 or GEI7407_1558 or GEI7407_2575

56. Hemoglobin:oxygen oxidoreductase (alpha-methylene-oxydizing, hydroxylating) (MNXR59514_i), EC 1.14.99.3
   Fe(3+) + 3 H2O + carbon monoxide(1+) + biliverdin(2-) + FAD + globin ⇌ FADH2 + 3 dioxygen + hemoglobin  (intracellular)
   Genes: GEI7407_1012 or GEI7407_1973

Genes: GEI7407_0365, GEI7407_1974, GEI7407_0136, GEI7407_2687, GEI7407_0374, GEI7407_0624, GEI7407_0687, GEI7407_0690, GEI7407_3804, GEI7407_0255, GEI7407_3230, GEI7407_3681, GEI7407_3815, GEI7407_1129, GEI7407_1654, GEI7407_2389, GEI7407_2916, GEI7407_2262, GEI7407_0064, GEI7407_3570, GEI7407_0306, GEI7407_1626, GEI7407_1318, GEI7407_0842, GEI7407_1650, GEI7407_3036, GEI7407_1199, GEI7407_0034, GEI7407_0590, GEI7407_2462, GEI7407_1469, GEI7407_1558, GEI7407_2575, GEI7407_0732, GEI7407_2394, GEI7407_0979, GEI7407_3133, GEI7407_3802, GEI7407_1348, GEI7407_1097, GEI7407_2733, GEI7407_0254, GEI7407_0111, GEI7407_1470, GEI7407_1242, GEI7407_1012, GEI7407_1973, GEI7407_0045